One subsystem of blankName (saracardoso/Metabolic_Models), a genome-scale metabolic model of Homo sapiens: 4034 reactions and 586 genes (part 19 of 21).

3590. MAR05040
   deoxycytidine [extracellular] + Na+ [extracellular] => deoxycytidine [cytosol] + Na+ [cytosol]
   Genes: SLC28A1
   Evidence: PMID 12856181, 10772724 Closed in the default model.

3591. MAR06368
   deoxycytidine [cytosol] <=> deoxycytidine [extracellular]
   Genes: SLC29A1 or SLC29A2
   Evidence: PMID 12838422, 12006583, 14747464, 16595656, 17187757, 17279066, 7479738

3592. MAR06364
   deoxycytidine [extracellular] + 2 Na+ [extracellular] => deoxycytidine [cytosol] + 2 Na+ [cytosol]
   Genes: SLC28A3
   Evidence: PMID 12856181 Closed in the default model.

3593. MAR08475
   deoxycytidine [cytosol] <=> deoxycytidine [mitochondria]
   Genes: SLC29A1 or SLC29A2
   Evidence: PMID 12838422, 12006583, 14747464, 16595656, 17187757, 17279066, 7479738

3594. MAR08476
   deoxycytidine [cytosol] <=> deoxycytidine [nucleus]
   Genes: SLC29A1 or SLC29A2
   Evidence: PMID 12838422, 12006583, 14747464, 16595656, 17187757, 17279066, 7479738

3595. MAR05041
   deoxyguanosine [extracellular] + Na+ [extracellular] => deoxyguanosine [cytosol] + Na+ [cytosol]
   Genes: SLC28A2
   Evidence: PMID 12856181, 10772724 Closed in the default model.

3596. MAR06366
   deoxyguanosine [cytosol] => deoxyguanosine [extracellular]
   Genes: SLC29A1 or SLC29A2
   Evidence: PMID 12838422, 12006583, 14747464, 16595656, 17187757, 17279066, 7479738 Closed in the default model.

3597. MAR06359
   deoxyguanosine [extracellular] + 2 Na+ [extracellular] => deoxyguanosine [cytosol] + 2 Na+ [cytosol]
   Genes: SLC28A3
   Evidence: PMID 12856181 Closed in the default model.

3598. MAR04997
   deoxyguanosine [cytosol] => deoxyguanosine [mitochondria]
   Genes: SLC29A1 or SLC29A2
   Evidence: PMID 12006583, 16595656, 17187757, 3566277

3599. MAR05444
   ATP [cytosol] + H2O [cytosol] + S-glutathionyl-2-4-dinitrobenzene [cytosol] => ADP [cytosol] + H+ [cytosol] + Pi [cytosol] + S-glutathionyl-2-4-dinitrobenzene [extracellular]
   Genes: ABCC5 Closed in the default model.

3600. MAR05445
   ATP [cytosol] + H2O [cytosol] + S-glutathionyl-ethacrynic acid [cytosol] => ADP [cytosol] + H+ [cytosol] + Pi [cytosol] + S-glutathionyl-ethacrynic acid [extracellular]
   Genes: ABCC5 Closed in the default model.

3601. MAR05987
   Fe2+ [extracellular] + H+ [extracellular] => Fe2+ [cytosol] + H+ [cytosol]
   Genes: SLC11A1 or SLC11A2 or SLC40A1
   Evidence: PMID 14530970

3602. MAR09197
   Fe2+ [cytosol] => Fe2+ [extracellular]
   Genes: SLC40A1

3603. MAR05420
   Fe2+ [cytosol] => Fe2+ [mitochondria]
   Genes: SLC25A37 or SLC25A28 Closed in the default model.

3604. Transport of Iron (Fe2+), Mitochondrial
   Fe2+ [cytosol] + H+ [inner mitochondria] => Fe2+ [mitochondria] + H+ [mitochondria]
   Evidence: PMID 10383398, 12755454 Closed in the default model.

3605. MAR05989
   H+ [extracellular] + zinc [extracellular] => H+ [cytosol] + zinc [cytosol]
   Genes: SLC7A6 or SLC39A14 or SLC11A2 or SLC39A8 or SLC39A5 or SLC39A6 or SLC39A3 or SLC39A1 or SLC39A4 or SLC39A2 or SLC39A10
   Evidence: PMID 14530970

3606. MAR06370
   zinc [cytosol] => zinc [extracellular]
   Genes: SLC30A1
   Evidence: PMID 12748859

3607. MAR06059
   H+ [extracellular] + thiamin [extracellular] => H+ [cytosol] + thiamin [cytosol]
   Genes: SLC19A2 or SLC19A3
   Evidence: PMID 14770311 Closed in the default model.

3608. Transport of Thiamine
   ATP [cytosol] + H2O [cytosol] + thiamin [cytosol] => ADP [cytosol] + H+ [cytosol] + Pi [cytosol] + thiamin [extracellular]
   Evidence: PMID 10964259, 8254515 Closed in the default model.

3609. Thiamine Transprot (Passive - Red Blood Cell)
   thiamin [extracellular] => thiamin [cytosol]
   Evidence: PMID 21749716 Closed in the default model.

3610. Thiamine Transport in via Proton Antiport
   H+ [cytosol] + thiamin [extracellular] <=> H+ [extracellular] + thiamin [cytosol]
   Genes: SLC19A2 or SLC19A3

3611. MAR06109
   bilirubin [extracellular] + HCO3- [cytosol] + S-glutathionyl-2-4-dinitrobenzene [cytosol] => bilirubin [cytosol] + HCO3- [extracellular] + S-glutathionyl-2-4-dinitrobenzene [extracellular]
   Genes: SLCO1A2 and SLCO1B3
   Evidence: PMID 14579113, 11076396 Closed in the default model.

3612. MAR06110
   bilirubin [extracellular] + HCO3- [cytosol] + S-glutathionyl-ethacrynic acid [cytosol] => bilirubin [cytosol] + HCO3- [extracellular] + S-glutathionyl-ethacrynic acid [extracellular]
   Genes: SLCO1A2 and SLCO1B3
   Evidence: PMID 14579113, 11076396 Closed in the default model.

3613. MAR06185
   HCO3- [cytosol] + prostaglandin D2 [extracellular] + S-glutathionyl-2-4-dinitrobenzene [cytosol] => HCO3- [extracellular] + prostaglandin D2 [cytosol] + S-glutathionyl-2-4-dinitrobenzene [extracellular]
   Genes: SLCO1B1
   Evidence: PMID 14579113, 11076396 Closed in the default model.

3614. MAR06186
   HCO3- [cytosol] + prostaglandin D2 [extracellular] + S-glutathionyl-ethacrynic acid [cytosol] => HCO3- [extracellular] + prostaglandin D2 [cytosol] + S-glutathionyl-ethacrynic acid [extracellular]
   Genes: SLCO1B1
   Evidence: PMID 14579113, 11076396 Closed in the default model.

3615. MAR06200
   HCO3- [cytosol] + prostaglandin F2alpha [extracellular] + S-glutathionyl-2-4-dinitrobenzene [cytosol] => HCO3- [extracellular] + prostaglandin F2alpha [cytosol] + S-glutathionyl-2-4-dinitrobenzene [extracellular]
   Genes: SLCO1B1
   Evidence: PMID 14579113, 11076396 Closed in the default model.

3616. MAR06201
   HCO3- [cytosol] + prostaglandin F2alpha [extracellular] + S-glutathionyl-ethacrynic acid [cytosol] => HCO3- [extracellular] + prostaglandin F2alpha [cytosol] + S-glutathionyl-ethacrynic acid [extracellular]
   Genes: SLCO1B1
   Evidence: PMID 14579113, 11076396 Closed in the default model.

3617. MAR06354
   deoxyinosine [extracellular] + Na+ [extracellular] => deoxyinosine [cytosol] + Na+ [cytosol]
   Genes: SLC28A2 or SLC28A3
   Evidence: PMID 12856181, 10772724 Closed in the default model.

3618. MAR06369
   deoxyinosine [cytosol] => deoxyinosine [extracellular]
   Genes: SLC29A1 or SLC29A2
   Evidence: PMID 12838422, 12006583, 14747464, 16595656, 17187757, 17279066, 7479738 Closed in the default model.

3619. MAR06365
   deoxyinosine [extracellular] + 2 Na+ [extracellular] => deoxyinosine [cytosol] + 2 Na+ [cytosol]
   Genes: SLC28A3
   Evidence: PMID 12856181 Closed in the default model.

3620. MAR06991
   nitrite [cytosol] <=> nitrite [extracellular]

3621. Nitrite Dioxide Transport, Assumed Diffusion
   H+ [extracellular] + nitrite [extracellular] => H+ [cytosol] + nitrite [cytosol] Closed in the default model.

3622. MAR07629, EC 3.6.3.8
   ATP [cytosol] + 2 Ca2+ [cytosol] + H2O [cytosol] => ADP [cytosol] + 2 Ca2+ [extracellular] + H+ [cytosol] + Pi [cytosol]
   Genes: ATP2C1 or ATP2B4 or ATP2C2 or ATP2B3 or ATP2B1 or ATP2A3 or ATP2B2 or ATP2A2 or ATP2A1 Closed in the default model.

3623. Na+/Ca2+-NH4+ Antiport
   Ca2+ [extracellular] + 4 Na+ [cytosol] + NH4+ [extracellular] => Ca2+ [cytosol] + 4 Na+ [extracellular] + NH4+ [cytosol]
   Genes: SLC24A1 or SLC24A2
   Evidence: PMID 10484410, 10662833, 11294880, 12379639, 14770312, 9478004 Closed in the default model.

3624. MAR07630
   Ca2+ [cytosol] + 3 Na+ [extracellular] => Ca2+ [extracellular] + 3 Na+ [cytosol]
   Genes: SLC8A3 or SLC8A2 or SLC8A1 Closed in the default model.

3625. Calcium (Ca+2) Transport via Diffusion (Extracellular to Cytosol)
   Ca2+ [extracellular] => Ca2+ [cytosol]
   Evidence: PMID 21749716 Closed in the default model.

3626. MAR07631
   Ca2+ [cytosol] + K+ [cytosol] + 4 Na+ [extracellular] => Ca2+ [extracellular] + K+ [extracellular] + 4 Na+ [cytosol]
   Genes: SLC24A1 or SLC24A4 or SLC24A2 or SLC24A3 or SLC24A5 Closed in the default model.

3627. MAR07632
   Ca2+ [cytosol] + 4 Na+ [extracellular] + NH3 [cytosol] => Ca2+ [extracellular] + 4 Na+ [cytosol] + NH3 [extracellular]
   Genes: SLC24A1 or SLC24A2 Closed in the default model.

3628. Ca ATPase, EC 3.6.3.6
   ATP [cytosol] + Ca2+ [cytosol] + H2O [cytosol] => ADP [cytosol] + Ca2+ [extracellular] + H+ [extracellular] + Pi [cytosol]
   Genes: ATP2B4 or ATP2B3 or ATP2B1 or ATP2B2
   Evidence: PMID 7876199, 8396145 Closed in the default model.

3629. Transport of Homocarnosine
   Ca2+ [cytosol] + H+ [extracellular] + homocarnosine [cytosol] => Ca2+ [extracellular] + H+ [cytosol] + homocarnosine [extracellular]
   Evidence: PMID 24514908 Closed in the default model.

3630. MAR07639
   D-aspartate [extracellular] + H+ [extracellular] + K+ [cytosol] + 3 Na+ [extracellular] => D-aspartate [cytosol] + H+ [cytosol] + K+ [extracellular] + 3 Na+ [cytosol]
   Genes: SLC1A3 or SLC1A6 or SLC1A1 or SLC1A2 or SLC1A7 Closed in the default model.

3631. MAR07640
   D-aspartate [cytosol] <=> D-aspartate [peroxisome]

3632. D-Aspartate Transport, Extracellular
   D-aspartate [cytosol] <=> D-aspartate [extracellular]

3633. MAR07650
   ATP [cytosol] + estradiol-17beta 3-glucuronide [cytosol] + H2O [cytosol] => ADP [cytosol] + estradiol-17beta 3-glucuronide [extracellular] + H+ [cytosol] + Pi [cytosol]
   Genes: ABCC4

3634. MAR07651
   estradiol-17beta 3-glucuronide [extracellular] + HCO3- [cytosol] => estradiol-17beta 3-glucuronide [cytosol] + HCO3- [extracellular]
   Genes: SLCO1A2 or SLCO4A1 or SLCO1B3 or SLCO1B1 or SLCO1C1 Closed in the default model.

3635. MAR07649
   estradiol-17beta 3-glucuronide [cytosol] <=> estradiol-17beta 3-glucuronide [endoplasmic reticulum]
   Genes: SLCO1A2 or SLCO4A1 or SLCO1B3 or SLCO1B1 or SLCO1C1

3636. 17Beta-Estradiol 3-Glucosiduronic Acid Transport by ABCa8
   ATP [cytosol] + estradiol-17beta 3-glucuronide [extracellular] + H2O [cytosol] => ADP [cytosol] + estradiol-17beta 3-glucuronide [cytosol] + H+ [cytosol] + Pi [cytosol]
   Genes: ABCA8 Closed in the default model.

3637. MAR07666
   biotin [extracellular] + H+ [extracellular] => biotin [cytosol] + H+ [cytosol]
   Genes: SLC16A1 Closed in the default model.

3638. MAR07665
   biotin [cytosol] => biotin [nucleus] Closed in the default model.

3639. Release of Biotin Across the Basolatral Membrane
   biotin [cytosol] => biotin [extracellular]
   Evidence: PMID 1953660, 21749321 Closed in the default model.

3640. MAR07667
   ATP [cytosol] + biotin [extracellular] + H2O [cytosol] + 2 Na+ [extracellular] => ADP [cytosol] + biotin [cytosol] + H+ [cytosol] + 2 Na+ [cytosol] + Pi [cytosol]
   Genes: SLC5A6 Closed in the default model.

3641. MAR09609
   biotin [extracellular] + 2 Na+ [extracellular] => biotin [cytosol] + 2 Na+ [cytosol]
   Genes: SLC5A6 Closed in the default model.

3642. Biotin Transport via Sodium Symport
   ATP [cytosol] + biotin [extracellular] + H2O [cytosol] + Na+ [extracellular] => ADP [cytosol] + biotin [cytosol] + H+ [cytosol] + Na+ [cytosol] + Pi [cytosol]
   Genes: SLC5A6
   Evidence: PMID 10329687, 10334869, 12646417, 15561972, 9516450 Closed in the default model.

3643. Biotin Uptake (Antiport)
   biotin [extracellular] + H+ [cytosol] => biotin [cytosol] + H+ [extracellular]
   Genes: SLC19A3
   Evidence: PMID 14770311, 15623830

3644. MAR08015
   vitamin D3 [cytosol] => vitamin D3 [extracellular]

3645. MAR08076
   2 HCO3- [cytosol] + Na+ [cytosol] => 2 HCO3- [extracellular] + Na+ [extracellular]
   Genes: SLC4A7 or SLC4A4 or SLC4A9 or SLC4A5 Closed in the default model.

3646. MAR08077
   3 HCO3- [cytosol] + Na+ [cytosol] => 3 HCO3- [extracellular] + Na+ [extracellular]
   Genes: SLC4A7 or SLC4A4 or SLC4A9 or SLC4A5 Closed in the default model.

3647. MAR08364
   acetone [extracellular] + H+ [extracellular] => acetone [cytosol] + H+ [cytosol]
   Genes: SLC16A7 or SLC16A3 or SLC16A1 Closed in the default model.

3648. MAR08365
   acetone [cytosol] + H+ [inner mitochondria] => acetone [mitochondria] + H+ [mitochondria]
   Genes: SLC16A1 Closed in the default model.

3649. Free Diffusion
   acetone [mitochondria] => acetone [extracellular]
   Evidence: PMID 4358819

3650. MAR08635
   bilirubin [extracellular] + HCO3- [cytosol] => bilirubin [cytosol] + HCO3- [extracellular]
   Genes: SLCO1B1 Closed in the default model.

3651. MAR08922
   2 ATP [cytosol] + 2 H2O [cytosol] + 3 L-metanephrine [cytosol] => 2 ADP [cytosol] + 2 H+ [cytosol] + 3 L-metanephrine [extracellular] + 2 Pi [cytosol] Closed in the default model.

3652. Transport of Metanephrine
   L-metanephrine [extracellular] <=> L-metanephrine [cytosol]
   Evidence: PMID 24870542

3653. Metanephrine Secretion via Secretory Vesicle (ATP Driven), EC 1.1.1.37
   ATP [cytosol] + H2O [cytosol] + L-metanephrine [cytosol] => ADP [cytosol] + H+ [cytosol] + L-metanephrine [extracellular] + Pi [cytosol] Closed in the default model.

3654. MAR08923
   ATP [cytosol] + H2O [cytosol] + phylloquinone [extracellular] => ADP [cytosol] + H+ [cytosol] + phylloquinone [cytosol] + Pi [cytosol] Closed in the default model.

3655. Transport of Vitamin K into Lymph
   phylloquinone [cytosol] => phylloquinone [extracellular]
   Evidence: PMID 18841274 Closed in the default model.

3656. MAR08929
   D-proline [extracellular] + H+ [extracellular] => D-proline [cytosol] + H+ [cytosol]
   Genes: SLC36A1 Closed in the default model.

3657. D-Proline Transport, Extracellular
   D-proline [cytosol] => D-proline [extracellular] Closed in the default model.

3658. MAR08932
   HCO3- [cytosol] + prostaglandin D2 [extracellular] => HCO3- [extracellular] + prostaglandin D2 [cytosol]
   Genes: SLCO2A1 Closed in the default model.

3659. MAR09178
   etiocholanolone [cytosol] <=> etiocholanolone [extracellular]

3660. MAR09180
   D-ornithine [cytosol] => D-ornithine [extracellular] Closed in the default model.

3661. Transport of Ornithine, Extracellular Space
   D-ornithine [cytosol] + H+ [extracellular] <=> D-ornithine [extracellular] + H+ [cytosol]
   Evidence: PMID 12807890

3662. MAR09195
   creatinine [cytosol] <=> creatinine [extracellular]
   Genes: SLC22A2

3663. MAR09619
   creatinine [extracellular] + H+ [extracellular] => creatinine [cytosol] + H+ [cytosol]
   Genes: SLC47A1 or SLC47A2 Closed in the default model.

3664. MAR09649
   coproporphyrin I [cytosol] <=> coproporphyrin I [extracellular]

3665. Transport by OATP1B Carriers into Extracellular Space
   coproporphyrin I [extracellular] + HCO3- [cytosol] => coproporphyrin I [cytosol] + HCO3- [extracellular]
   Genes: SLCO1B3 or SLCO1B1
   Evidence: PMID 26383540 Closed in the default model.

3666. Transport by Atb Binding Cassette Transporter ABCc2 into Extracellular Space, EC 3.6.3.44
   ATP [cytosol] + coproporphyrin I [cytosol] + H2O [cytosol] => ADP [cytosol] + coproporphyrin I [extracellular] + H+ [cytosol] + Pi [cytosol]
   Genes: ABCC2
   Evidence: PMID 19656454 Closed in the default model.

3667. MAR09650
   coproporphyrin III [cytosol] <=> coproporphyrin III [extracellular]

3668. Transport by OATP1B Carriers into Extracellular Space, EC 3.6.3.44
   coproporphyrin III [extracellular] + HCO3- [cytosol] => coproporphyrin III [cytosol] + HCO3- [extracellular]
   Genes: SLCO1B3 or SLCO1B1 or SLCO2B1
   Evidence: PMID 26383540 Closed in the default model.

3669. Transport by Atb Binding Cassette Transporter ABCc2 into Extracellular Space
   ATP [cytosol] + coproporphyrin III [cytosol] + H2O [cytosol] => ADP [cytosol] + coproporphyrin III [extracellular] + H+ [cytosol] + Pi [cytosol]
   Genes: ABCC2 or ABCB6
   Evidence: PMID 19656454, 25573285 Closed in the default model.

3670. MAR02116
   vitamin D3 [cytosol] + H+ [inner mitochondria] => H+ [mitochondria] + vitamin D3 [mitochondria]
   Genes: FOSL1 Closed in the default model.

3671. Vitamin D3 Transport from Mitochondria
   vitamin D3 [mitochondria] => vitamin D3 [cytosol] Closed in the default model.

3672. Vitamin D3 Transport in Mitochondria
   vitamin D3 [cytosol] => vitamin D3 [mitochondria] Closed in the default model.

3673. MAR02127
   calcitriol [cytosol] => calcitriol [mitochondria] Closed in the default model.

3674. MAR02141, EC 1.14.13.126
   calcitriol + H+ + NADPH + O2 => calcitetrol + H2O + NADP+  (mitochondria)
   Genes: CYP24A1 Closed in the default model.

3675. MAR04743
   5-aminolevulinate [cytosol] <=> 5-aminolevulinate [mitochondria]

3676. MAR06332
   ATP [mitochondria] + dADP [cytosol] => ATP [cytosol] + dADP [mitochondria]
   Genes: SLC25A19
   Evidence: PMID 14598172

3677. MAR07804
   dADP [mitochondria] + dCDP [cytosol] => dADP [cytosol] + dCDP [mitochondria]
   Genes: SLC25A19 Closed in the default model.

3678. MAR06335
   ADP [mitochondria] + dADP [cytosol] => ADP [cytosol] + dADP [mitochondria]
   Genes: SLC25A19
   Evidence: PMID 14598172 Closed in the default model.

3679. MAR07806
   dADP [mitochondria] + dGDP [cytosol] => dADP [cytosol] + dGDP [mitochondria]
   Genes: SLC25A19 Closed in the default model.

3680. MAR07812
   dADP [cytosol] + dUDP [mitochondria] => dADP [mitochondria] + dUDP [cytosol]
   Genes: SLC25A19 Closed in the default model.

3681. MAR07831
   dADP [mitochondria] + dUTP [cytosol] => dADP [cytosol] + dUTP [mitochondria]
   Genes: SLC25A19 Closed in the default model.

3682. MAR07820
   dADP [cytosol] + dTDP [mitochondria] => dADP [mitochondria] + dTDP [cytosol]
   Genes: SLC25A19 Closed in the default model.

3683. MAR07838
   dADP [mitochondria] + dTTP [cytosol] => dADP [cytosol] + dTTP [mitochondria]
   Genes: SLC25A19 Closed in the default model.

3684. MAR07844
   dADP [mitochondria] + dCTP [cytosol] => dADP [cytosol] + dCTP [mitochondria]
   Genes: SLC25A19 Closed in the default model.

3685. MAR07847
   dADP [mitochondria] + dGTP [cytosol] => dADP [cytosol] + dGTP [mitochondria]
   Genes: SLC25A19 Closed in the default model.

3686. MAR07854
   dADP [mitochondria] + dATP [cytosol] => dADP [cytosol] + dATP [mitochondria]
   Genes: SLC25A19 Closed in the default model.

3687. MAR07808
   dTDP [cytosol] + dUDP [mitochondria] <=> dTDP [mitochondria] + dUDP [cytosol]
   Genes: SLC25A19

3688. MAR07818
   dGDP [cytosol] + dTDP [mitochondria] => dGDP [mitochondria] + dTDP [cytosol]
   Genes: SLC25A19 Closed in the default model.

3689. MAR07829
   dGDP [mitochondria] + dUTP [cytosol] => dGDP [cytosol] + dUTP [mitochondria]
   Genes: SLC25A19 Closed in the default model.

3690. MAR06333
   ATP [mitochondria] + dGDP [cytosol] => ATP [cytosol] + dGDP [mitochondria]
   Genes: SLC25A19
   Evidence: PMID 14598172 Closed in the default model.

3691. MAR07837
   dGDP [mitochondria] + dTTP [cytosol] => dGDP [cytosol] + dTTP [mitochondria]
   Genes: SLC25A19 Closed in the default model.

3692. MAR06336
   ADP [mitochondria] + dGDP [cytosol] => ADP [cytosol] + dGDP [mitochondria]
   Genes: SLC25A19
   Evidence: PMID 14598172 Closed in the default model.

3693. MAR07843
   dCTP [cytosol] + dGDP [mitochondria] => dCTP [mitochondria] + dGDP [cytosol]
   Genes: SLC25A19 Closed in the default model.

3694. MAR07810
   dGDP [cytosol] + dUDP [mitochondria] => dGDP [mitochondria] + dUDP [cytosol]
   Genes: SLC25A19 Closed in the default model.

3695. MAR07851
   dGDP [mitochondria] + dGTP [cytosol] => dGDP [cytosol] + dGTP [mitochondria]
   Genes: SLC25A19 Closed in the default model.

3696. MAR07824
   dCDP [mitochondria] + dGDP [cytosol] => dCDP [cytosol] + dGDP [mitochondria]
   Genes: SLC25A19 Closed in the default model.

3697. MAR07814
   dCDP [cytosol] + dUDP [mitochondria] => dCDP [mitochondria] + dUDP [cytosol]
   Genes: SLC25A19 Closed in the default model.

3698. MAR07830
   dATP [cytosol] + dCDP [mitochondria] => dATP [mitochondria] + dCDP [cytosol]
   Genes: SLC25A19 Closed in the default model.

3699. MAR07822
   dCDP [cytosol] + dTDP [mitochondria] => dCDP [mitochondria] + dTDP [cytosol]
   Genes: SLC25A19 Closed in the default model.

3700. MAR07832
   dCDP [mitochondria] + dUTP [cytosol] => dCDP [cytosol] + dUTP [mitochondria]
   Genes: SLC25A19 Closed in the default model.

3701. MAR07825
   ADP [mitochondria] + dCDP [cytosol] => ADP [cytosol] + dCDP [mitochondria]
   Genes: SLC25A19 Closed in the default model.

3702. MAR07840
   dCDP [mitochondria] + dTTP [cytosol] => dCDP [cytosol] + dTTP [mitochondria]
   Genes: SLC25A19 Closed in the default model.

3703. MAR07826
   ATP [mitochondria] + dCDP [cytosol] => ATP [cytosol] + dCDP [mitochondria]
   Genes: SLC25A19 Closed in the default model.

3704. MAR07841
   dCDP [mitochondria] + dCTP [cytosol] => dCDP [cytosol] + dCTP [mitochondria]
   Genes: SLC25A19 Closed in the default model.

3705. MAR07852
   dCDP [mitochondria] + dGTP [cytosol] => dCDP [cytosol] + dGTP [mitochondria]
   Genes: SLC25A19 Closed in the default model.

3706. MAR07815
   ATP [mitochondria] + dTDP [cytosol] => ATP [cytosol] + dTDP [mitochondria]
   Genes: SLC25A19 Closed in the default model.

3707. MAR07827
   dTDP [mitochondria] + dUTP [cytosol] => dTDP [cytosol] + dUTP [mitochondria]
   Genes: SLC25A19 Closed in the default model.

3708. MAR07816
   ADP [mitochondria] + dTDP [cytosol] => ADP [cytosol] + dTDP [mitochondria]
   Genes: SLC25A19 Closed in the default model.

3709. MAR07836
   dTDP [mitochondria] + dTTP [cytosol] => dTDP [cytosol] + dTTP [mitochondria]
   Genes: SLC25A19 Closed in the default model.

3710. MAR07856
   dTDP [cytosol] => dTDP [nucleus] Closed in the default model.

3711. MAR07848
   dATP [cytosol] + dTDP [mitochondria] => dATP [mitochondria] + dTDP [cytosol]
   Genes: SLC25A19 Closed in the default model.

3712. MAR07850
   dGTP [cytosol] + dTDP [mitochondria] => dGTP [mitochondria] + dTDP [cytosol]
   Genes: SLC25A19 Closed in the default model.

3713. MAR06334
   ATP [mitochondria] + dUDP [cytosol] => ATP [cytosol] + dUDP [mitochondria]
   Genes: SLC25A19
   Evidence: PMID 14598172

3714. MAR07828
   dUDP [mitochondria] + dUTP [cytosol] => dUDP [cytosol] + dUTP [mitochondria]
   Genes: SLC25A19 Closed in the default model.

3715. MAR06337
   ADP [mitochondria] + dUDP [cytosol] => ADP [cytosol] + dUDP [mitochondria]
   Genes: SLC25A19
   Evidence: PMID 14598172 Closed in the default model.

3716. MAR07835
   dTTP [cytosol] + dUDP [mitochondria] => dTTP [mitochondria] + dUDP [cytosol]
   Genes: SLC25A19 Closed in the default model.

3717. MAR07858
   dUDP [cytosol] => dUDP [nucleus] Closed in the default model.

3718. MAR07839
   dATP [cytosol] + dUDP [mitochondria] => dATP [mitochondria] + dUDP [cytosol]
   Genes: SLC25A19 Closed in the default model.

3719. MAR07842
   dCTP [cytosol] + dUDP [mitochondria] => dCTP [mitochondria] + dUDP [cytosol]
   Genes: SLC25A19 Closed in the default model.

3720. MAR07849
   dGTP [cytosol] + dUDP [mitochondria] => dGTP [mitochondria] + dUDP [cytosol]
   Genes: SLC25A19 Closed in the default model.

3721. MAR07853
   dATP [cytosol] + dGDP [mitochondria] => dATP [mitochondria] + dGDP [cytosol]
   Genes: SLC25A19 Closed in the default model.

3722. MAR09179
   D-ornithine [cytosol] <=> D-ornithine [peroxisome]

3723. Transport of Ornithine, Peroxisomal
   D-ornithine [peroxisome] + H+ [cytosol] => D-ornithine [cytosol] + H+ [peroxisome]
   Evidence: PMID 12807890 Closed in the default model.

3724. MAR05424
   N-acetylneuraminate [cytosol] <=> N-acetylneuraminate [nucleus]

3725. MAR08828
   PI pool [cytosol] => PI pool [nucleus] Closed in the default model.

3726. MAR08894
   GMP [cytosol] => GMP [nucleus] Closed in the default model.

3727. MAR07196
   H+ [cytosol] + N-acetylneuraminate [cytosol] <=> H+ [lysosome] + N-acetylneuraminate [lysosome]
   Genes: SLC17A5

3728. MAR07727
   GMP [cytosol] => GMP [lysosome] Closed in the default model.

3729. MAR07331
   GMP [cytosol] <=> GMP [Golgi apparatus]

3730. MAR07733
   GDP-L-fucose [cytosol] + GMP [Golgi apparatus] <=> GDP-L-fucose [Golgi apparatus] + GMP [cytosol]
   Genes: SLC35C1

3731. MAR01672
   7alpha-hydroxycholest-4-en-3-one [cytosol] => 7alpha-hydroxycholest-4-en-3-one [endoplasmic reticulum]
   Evidence: PMID 12543708 Closed in the default model.

3732. Active Transport
   7alpha-hydroxycholest-4-en-3-one [endoplasmic reticulum] + ATP [endoplasmic reticulum] + H2O [endoplasmic reticulum] => 7alpha-hydroxycholest-4-en-3-one [cytosol] + ADP [endoplasmic reticulum] + H+ [endoplasmic reticulum] + Pi [endoplasmic reticulum]
   Evidence: PMID 12543708 Closed in the default model.

3733. Transport of 7Alpha-Hydroxycholest-4-En-3-One, Active Transport
   7alpha-hydroxycholest-4-en-3-one [cytosol] + ATP [cytosol] + H2O [cytosol] => ADP [cytosol] + H+ [cytosol] + Pi [cytosol] + 7alpha-hydroxycholest-4-en-3-one [extracellular]
   Genes: ABCB11 or ABCC3 or ABCC11
   Evidence: PMID 19498215 Closed in the default model.

3734. Transport of 7Alpha-Hydroxycholest-4-En-3-One, Sodium Symport
   7alpha-hydroxycholest-4-en-3-one [cytosol] + Na+ [cytosol] => Na+ [extracellular] + 7alpha-hydroxycholest-4-en-3-one [extracellular]
   Genes: SLC10A1
   Evidence: PMID 19498215 Closed in the default model.

3735. MAR05203
   apoB100 [cytosol] => apoB100 [endoplasmic reticulum]
   Evidence: PMID 12006608 Closed in the default model.

3736. MAR05211
   apoE [cytosol] => apoE [endoplasmic reticulum]
   Evidence: PMID 12006608 Closed in the default model.

3737. MAR09177
   etiocholanolone [cytosol] <=> etiocholanolone [endoplasmic reticulum]

3738. Transport of 3Alpha-Hydroxy-5Beta-Androstan-17-One, Endoplasmatic Reticulum
   ATP [cytosol] + etiocholanolone [endoplasmic reticulum] + H2O [cytosol] => ADP [cytosol] + etiocholanolone [cytosol] + H+ [cytosol] + Pi [cytosol]
   Evidence: PMID 15290871 Closed in the default model.

3739. Transport of 3Alpha-Hydroxy-5Beta-Androstan-17-One, Extracellular
   ATP [cytosol] + etiocholanolone [cytosol] + H2O [cytosol] => ADP [cytosol] + etiocholanolone [extracellular] + H+ [cytosol] + Pi [cytosol]
   Genes: ABCB1
   Evidence: PMID 15290871

3740. Transport of Pristanoyl Coenzyme A, Peroxisomal
   Pristanoyl Coenzyme A [peroxisome] => Pristanoyl Coenzyme A [cytosol] Closed in the default model.

3741. Transport of Pristanoylcoa from Cytosol to Peroxisomes.
   ATP [cytosol] + H2O [cytosol] + Pristanoyl Coenzyme A [cytosol] => ADP [cytosol] + H+ [cytosol] + Pi [cytosol] + Pristanoyl Coenzyme A [peroxisome]
   Genes: ABCD3
   Evidence: PMID 11356164

3742. Phosphatidylserine Flippase
   ATP [cytosol] + H2O [cytosol] + PS-LD pool [extracellular] => ADP [cytosol] + H+ [cytosol] + Pi [cytosol] + PS-LD pool [cytosol]
   Genes: ATP8A1 or ATP10A
   Evidence: PMID 10198212, 10856717, 11353404

3743. Phosphatidylserine Flippase
   ATP [cytosol] + H2O [cytosol] + PS-LD pool [cytosol] => ADP [cytosol] + H+ [cytosol] + Pi [cytosol] + PS-LD pool [mitochondria]
   Genes: ATP8A1 or ATP10A
   Evidence: PMID 10198212, 10856717, 11353404

3744. Phosphatidylserine Transport by ABCa1
   ATP [cytosol] + H2O [cytosol] + PS-LD pool [cytosol] => ADP [cytosol] + H+ [cytosol] + Pi [cytosol] + PS-LD pool [extracellular]
   Genes: ABCA1 Closed in the default model.

3745. Transport of Phosphatidylserine, EC 2.7.8.8
   PS-LD pool [extracellular] => PS-LD pool [cytosol] Closed in the default model.

3746. Cholesterol Ester Transporter
   cholesterol-ester pool [extracellular] <=> cholesterol-ester pool [cytosol]
   Evidence: PMID 12840657

3747. Transport of Cholesterol Ester
   cholesterol-ester pool [cytosol] => cholesterol-ester pool [extracellular] Closed in the default model.

3748. Free Diffusion
   HCO3- [cytosol] => HCO3- [mitochondria]
   Evidence: PMID 911815 Closed in the default model.

3749. Release of B12 by SIMPle Diffusion
   cobamide-coenzyme [cytosol] => cobamide-coenzyme [extracellular] Closed in the default model.

3750. Transport of Adenosylcobalamin into the Intestine
   cobamide-coenzyme [extracellular] => cobamide-coenzyme [cytosol]
   Genes: CUBN and CBLIF and AMN
   Evidence: PMID 19832808 Closed in the default model.

3751. Transport of Glycylproline by the Apical Pept1 Amino Acid Transporters
   H+ [extracellular] + Glycylproline [extracellular] => H+ [cytosol] + Glycylproline [cytosol]
   Genes: SLC15A1
   Evidence: PMID 7858848, 14965252, 14977407, 10330047 Closed in the default model.

3752. Transport of Glycylproline
   Glycylproline [cytosol] <=> Glycylproline [extracellular]
   Evidence: PMID 24870542

3753. Transport of Leucylleucine by the Apical Pept1 Amino Acid Transporters
   H+ [extracellular] + Leucylleucine [extracellular] => H+ [cytosol] + Leucylleucine [cytosol]
   Genes: SLC15A1
   Evidence: PMID 7858848, 14965252, 14977407, 10330047 Closed in the default model.

3754. Transport of Leucylleucine, Reversible
   Leucylleucine [cytosol] <=> Leucylleucine [extracellular]
   Evidence: PMID 24870542

3755. Transport of Prolylglycine by the Apical Pept1 Amino Acid Transporters
   H+ [extracellular] + L-Prolinylglycine [extracellular] => H+ [cytosol] + L-Prolinylglycine [cytosol]
   Genes: SLC15A1
   Evidence: PMID 7858848, 14965252, 14977407, 10330047 Closed in the default model.

3756. Transport of Prolylglycine
   L-Prolinylglycine [cytosol] <=> L-Prolinylglycine [extracellular]
   Evidence: PMID 24870542

3757. Vitamin Transport by ABCa4
   ATP [cytosol] + H2O [cytosol] + retinal [extracellular] => ADP [cytosol] + H+ [cytosol] + Pi [cytosol] + retinal [cytosol]
   Genes: ABCA4 Closed in the default model.

3758. Transport of Retinal
   retinal [cytosol] <=> retinal [extracellular]
   Evidence: PMID 24870542

3759. Transport of O-Propanoylcarnitine
   Na+ [cytosol] + O-propanoylcarnitine [cytosol] => Na+ [extracellular] + O-propanoylcarnitine [extracellular]
   Genes: SLC22A5

3760. Transport of O-Propanoylcarnitine
   O-propanoylcarnitine [extracellular] => O-propanoylcarnitine [cytosol] Closed in the default model.

3761. Transport of O-Propanoylcarnitine, Sodium Symport
   O-propanoylcarnitine [cytosol] => O-propanoylcarnitine [extracellular] Closed in the default model.

3762. Transport of 6Z,9Z-Octadecadienoylcarnitine
   (6Z,9Z)-octadecadienoylcarnitine [cytosol] + Na+ [cytosol] => Na+ [extracellular] + (6Z,9Z)-octadecadienoylcarnitine [extracellular]
   Genes: SLC22A5

3763. Transport of 6Z,9Z-Octadecadienoylcarnitine
   (6Z,9Z)-octadecadienoylcarnitine [extracellular] <=> (6Z,9Z)-octadecadienoylcarnitine [cytosol]

3764. Transport of L-Oleoylcarnitine
   Na+ [cytosol] + octadecenoylcarnitine(5) [cytosol] => Na+ [extracellular] + octadecenoylcarnitine(5) [extracellular]
   Genes: SLC22A5

3765. Transport of L-Oleoylcarnitine
   octadecenoylcarnitine(5) [extracellular] <=> octadecenoylcarnitine(5) [cytosol]

3766. Transport of O-Octadecanoyl-R-Carnitine
   Na+ [cytosol] + stearoylcarnitine [cytosol] => Na+ [extracellular] + stearoylcarnitine [extracellular]
   Genes: SLC22A5

3767. Transport of O-Octadecanoyl-R-Carnitine
   stearoylcarnitine [extracellular] <=> stearoylcarnitine [cytosol]

3768. Transport of Palmitoleoyl-Carnitine
   Na+ [cytosol] + palmitoleoyl-carnitine [cytosol] => Na+ [extracellular] + palmitoleoyl-carnitine [extracellular]
   Genes: SLC22A5

3769. Transport of Palmitoleoyl-Carnitine
   palmitoleoyl-carnitine [extracellular] <=> palmitoleoyl-carnitine [cytosol]

3770. Transport of Elaidic Carnitine, Sodium Symport, EC 3.1.1.4
   (9E)-octadecenoylcarnitine [cytosol] + Na+ [cytosol] => Na+ [extracellular] + (9E)-octadecenoylcarnitine [extracellular] Closed in the default model.

3771. Transport of Elaidic Carnitine by Diffusion
   (9E)-octadecenoylcarnitine [cytosol] <=> (9E)-octadecenoylcarnitine [extracellular]

3772. Transport of Elaidic Carnitine
   (9E)-octadecenoylcarnitine [extracellular] => (9E)-octadecenoylcarnitine [cytosol] Closed in the default model.

3773. Transport of Tetradecanoyl Carnitine, Sodium Symport, EC 3.1.1.4
   Na+ [cytosol] + tetradecenoylcarnitine(5) [cytosol] => Na+ [extracellular] + tetradecenoylcarnitine(5) [extracellular] Closed in the default model.

3774. Transport of Tetradecanoyl Carnitine
   tetradecenoylcarnitine(5) [extracellular] <=> tetradecenoylcarnitine(5) [cytosol]

3775. Transport of 12-Hydroperoxyeicosa-5, 8, 10, 14-Tetraenoate, by FATP, EC 3.1.1.4
   12(S)-HPETE [cytosol] + ATP [cytosol] + H2O [cytosol] => 12(S)-HPETE [extracellular] + ADP [cytosol] + H+ [cytosol] + Pi [cytosol]
   Evidence: PMID 9831619, 5555776, 23104810 Closed in the default model.

3776. Transport of 12-Hydroperoxyeicosa-5, 8, 10, 14-Tetraenoate, by Diffusion
   12(S)-HPETE [extracellular] => 12(S)-HPETE [cytosol]
   Evidence: PMID 17494091, 17164132, 8593700

3777. Transport of 15(S)-HPETE, Active Transport, EC 3.1.1.4
   15(S)-HPETE [cytosol] + ATP [cytosol] + H2O [cytosol] => ADP [cytosol] + H+ [cytosol] + Pi [cytosol] + 15(S)-HPETE [extracellular]
   Evidence: PMID 23104810 Closed in the default model.

3778. Transport of 15(S)-HPETE, Diffusion
   15(S)-HPETE [extracellular] => 15(S)-HPETE [cytosol]
   Evidence: PMID 17494091, 17164132, 8593700

3779. Transport of 5-Amino-4-Oxopentanoate, Proton Symport, EC 3.1.1.4
   5-aminolevulinate [cytosol] + 2 H+ [cytosol] <=> 2 H+ [extracellular] + 5-aminolevulinate [extracellular]
   Evidence: PMID 11752223

3780. 5-Aminolevulinate Transport in via Proton Symport
   H+ [extracellular] + 5-aminolevulinate [extracellular] => 5-aminolevulinate [cytosol] + H+ [cytosol]
   Evidence: PMID 21749716 Closed in the default model.

3781. Transport of 11, 12-EET, FATP
   11,12-EET [cytosol] + ATP [cytosol] + H2O [cytosol] => ADP [cytosol] + H+ [cytosol] + Pi [cytosol] + 11,12-EET [extracellular]
   Evidence: PMID 23104810

3782. Transport of 11, 12-EET, Diffusion
   11,12-EET [extracellular] => 11,12-EET [cytosol]
   Evidence: PMID 17494091, 17164132, 8593700 Closed in the default model.

3783. Transport of 14, 15-EET, Active Transport
   14,15-EET [cytosol] + ATP [cytosol] + H2O [cytosol] => ADP [cytosol] + H+ [cytosol] + Pi [cytosol] + 14,15-EET [extracellular]
   Evidence: PMID 9831619, 5555776, 23104810

3784. Transport of 14, 15-EET, Diffusion
   14,15-EET [extracellular] => 14,15-EET [cytosol]
   Evidence: PMID 17494091, 17164132, 8593700 Closed in the default model.

3785. Transport of 12S-HHT, FATP
   12(S)-HHT [cytosol] + ATP [cytosol] + H2O [cytosol] => ADP [cytosol] + H+ [cytosol] + Pi [cytosol] + 12(S)-HHT [extracellular]
   Evidence: PMID 24653705, 9831619, 5555776, 23104810 Closed in the default model.

3786. Transport of 12S-HHT by Diffusion
   12(S)-HHT [extracellular] => 12(S)-HHT [cytosol]
   Evidence: PMID 17494091, 17164132, 8593700

3787. Transport of 15-Hydroxy- (8Z, 11Z, 13E)-Eicosatrienoate, Active Transport
   15(S)-HETrE [cytosol] + ATP [cytosol] + H2O [cytosol] => ADP [cytosol] + H+ [cytosol] + Pi [cytosol] + 15(S)-HETrE [extracellular]
   Evidence: PMID 24653705, 9831619, 5555776, 23104810

3788. Transport of 15-Hydroxy- (8Z, 11Z, 13E)-Eicosatrienoate, Active
   ATP [cytosol] + H2O [cytosol] + 15(S)-HETrE [extracellular] => 15(S)-HETrE [cytosol] + ADP [cytosol] + H+ [cytosol] + Pi [cytosol]
   Genes: SLC27A5 or SLC27A6 or SLC27A1 or SLC27A2 or SLC27A3 or SLC27A4
   Evidence: PMID 16868315, 17901542, 16357361, 17495600 Closed in the default model.

3789. Transport of 15(S)-HEPE, Active Transport
   15(S)-HEPE [cytosol] + ATP [cytosol] + H2O [cytosol] => ADP [cytosol] + H+ [cytosol] + Pi [cytosol] + 15(S)-HEPE [extracellular]
   Evidence: PMID 24653705, 9831619, 5555776, 23104810 Closed in the default model.

3790. Transport of 15(S)-HEPE, Diffusion
   15(S)-HEPE [extracellular] => 15(S)-HEPE [cytosol]
   Evidence: PMID 17494091, 17164132, 8593700

3791. Transport of 14, 15-DIHETE, Active Transport
   14,15-DiHETE [cytosol] + ATP [cytosol] + H2O [cytosol] => ADP [cytosol] + H+ [cytosol] + Pi [cytosol] + 14,15-DiHETE [extracellular]
   Evidence: PMID 24653705, 9831619, 5555776, 23104810

3792. Transport of 14, 15-DIHETE, Diffusion
   14,15-DiHETE [extracellular] => 14,15-DiHETE [cytosol]
   Evidence: PMID 17494091, 17164132, 8593700 Closed in the default model.

3793. Malonate Transport, Antiport with Chloride
   chloride [extracellular] + malonate [cytosol] => chloride [cytosol] + malonate [extracellular]
   Evidence: PMID 3627105 Closed in the default model.

3794. Transport of L-Cysteate, Taurine Transport System
   chloride [extracellular] + 2 Na+ [extracellular] + L-cysteate [extracellular] => chloride [cytosol] + L-cysteate [cytosol] + 2 Na+ [cytosol]
   Evidence: PMID 4716833 Closed in the default model.

3795. Transport of L-Cysteate, Diffusion
   L-cysteate [cytosol] => L-cysteate [mitochondria]

3796. Secretion of P-Cresol Sulfate
   P-Cresol Sulfate [cytosol] => P-Cresol Sulfate [extracellular]
   Evidence: PMID 21343587 Closed in the default model.

3797. Uptake of P-Cresol Sulfate
   P-Cresol Sulfate [extracellular] => P-Cresol Sulfate [cytosol]
   Evidence: PMID 21343587 Closed in the default model.

3798. 3-Hydroxycinnamic Acid Uptake
   3-Hydroxycinnamic Acid [extracellular] => 3-Hydroxycinnamic Acid [cytosol]
   Evidence: PMID 12904817 Closed in the default model.

3799. 3-Hydroxycinanmic Acid Secretion
   3-Hydroxycinnamic Acid [cytosol] => 3-Hydroxycinnamic Acid [extracellular]
   Evidence: PMID 12904817 Closed in the default model.

3800. 3-Hydroxyphenylpropionic Acid Uptake
   3-Hydroxyphenylpropionic Acid (3-Hppa) [extracellular] => 3-Hydroxyphenylpropionic Acid (3-Hppa) [cytosol]
   Evidence: PMID 12904817, 12663291 Closed in the default model.

3801. 3-Hydroxyphenylpropionic Acid Secretion
   3-Hydroxyphenylpropionic Acid (3-Hppa) [cytosol] => 3-Hydroxyphenylpropionic Acid (3-Hppa) [extracellular]
   Evidence: PMID 12904817, 12663291 Closed in the default model.

3802. Transport of L-Normetanephrine
   normetanephrine [extracellular] <=> normetanephrine [cytosol]
   Evidence: PMID 24870542

3803. L-Normetanephrine Seceretion via Secretory Vesicle (ATP Driven)
   2 ATP [cytosol] + 2 H2O [cytosol] + 3 normetanephrine [cytosol] => 2 ADP [cytosol] + 2 H+ [cytosol] + 2 Pi [cytosol] + 3 normetanephrine [extracellular]
   Evidence: PMID 21749716 Closed in the default model.

Subsystem: Transport reactions